AGORA2 Cutibacterium acnes HL063PA2: Isoquinoline alkaloid biosynthesis
Organism: Cutibacterium acnes HL063PA2
3 reactions and 4 genes.

1. (R)-reticuline:NADP+ oxidoreductase (RTCLNOR)
   1,2-Dehydroreticulinium + Nicotinamide adenine dinucleotide phosphate - reduced <-> Nicotinamide adenine dinucleotide phosphate + (R)-Reticuline  (cytosol)
   Genes: WP_002516174.1 or WP_002525041.1

2. S-Adenosyl-L-methionine:unsaturated-phospholipid methyltransferase (SALMMT)
   S-Adenosyl-L-methionine + Phospholipid olefinic fatty acid <-> S-Adenosyl-L-homocysteine + proton + Phospholipid methylene fatty acid  (cytosol)
   Genes: HMPREF9612_RS09025

3. S-adenosyl-L-methionine:myricetin O-methyltransferase (SAMETOMT)
   S-Adenosyl-L-methionine + Myricetin <-> S-Adenosyl-L-homocysteine + proton + 3-O-Methylmyricetin  (cytosol)
   Genes: WP_002524506.1